# Ribosome - Campylobacter coli RM5611
KEGG pathway ccoi03010
Organism: Campylobacter coli RM5611 (Prokaryotes > Bacteria > Campylobacterota > Campylobacter)
Derived from the reference map by orthology, which does not show that the pathway is active here.
Class: Genetic Information Processing > Translation

## Genes
* YSU_04400: 30S ribosomal protein S1 [K02945]
* YSU_03110: 30S ribosomal protein S2 [K02967]
* YSU_08610: 30S ribosomal protein S3 [K02982]
* YSU_00880: 30S ribosomal protein S4 [K02986]
* YSU_08555: 30S ribosomal protein S5 [K02988]
* YSU_03670: 30S ribosomal protein S6 [K02990]
* YSU_06395: 30S ribosomal protein S7 [K02992]
* YSU_08570: 30S ribosomal protein S8 [K02994]
* YSU_01530: 30S ribosomal protein S9 [K02996]
* rpsJ (YSU_08645): 30S ribosomal protein S10 [K02946]
* YSU_00885: 30S ribosomal protein S11 [K02948]
* YSU_06400: 30S ribosomal protein S12 [K02950]
* YSU_00890: 30S ribosomal protein S13 [K02952]
* rpsN (YSU_08575): 30S ribosomal protein S14 [K02954]
* YSU_04505: 30S ribosomal protein S15 [K02956]
* YSU_05450: 30S ribosomal protein S16 [K02959]
* YSU_08595: 30S ribosomal protein S17 [K02961]
* YSU_03660: 30S ribosomal protein S18 [K02963]
* YSU_08620: 30S ribosomal protein S19 [K02965]
* YSU_00800: 30S ribosomal protein S20 [K02968]
* YSU_07035: 30S ribosomal protein S21 [K02970]
* YSU_06475: 50S ribosomal protein L1 [K02863]
* rplB (YSU_08625): 50S ribosomal protein L2 [K02886]
* YSU_08640: 50S ribosomal protein L3 [K02906]
* YSU_08635: 50S ribosomal protein L4 [K02926]
* YSU_08580: 50S ribosomal protein L5 [K02931]
* YSU_08565: 50S ribosomal protein L6 [K02933]
* rplL (YSU_06465): 50S ribosomal protein L7/L12 [K02935]
* YSU_05660: 50S ribosomal protein L9 [K02939]
* YSU_06470: 50S ribosomal protein L10 [K02864]
* YSU_06480: 50S ribosomal protein L11 [K02867]
* YSU_01525: 50S ribosomal protein L13 [K02871]
* YSU_08590: 50S ribosomal protein L14 [K02874]
* YSU_08550: 50S ribosomal protein L15 [K02876]
* YSU_08605: 50S ribosomal protein L16 [K02878]
* YSU_00870: 50S ribosomal protein L17 [K02879]
* YSU_08560: 50S ribosomal protein L18 [K02881]
* YSU_05430: 50S ribosomal protein L19 [K02884]
* YSU_07700: 50S ribosomal protein L20 [K02887]
* YSU_00450: 50S ribosomal protein L21 [K02888]
* YSU_08615: 50S ribosomal protein L22 [K02890]
* YSU_08630: 50S ribosomal protein L23 [K02892]
* rplX (YSU_08585): 50S ribosomal protein L24 [K02895]
* YSU_07335: 50S ribosomal protein L25 [K02897]
* YSU_00455: 50S ribosomal protein L27 [K02899]
* YSU_06625: 50S ribosomal protein L28 [K02902]
* YSU_08600: 50S ribosomal protein L29 [K02904]
* YSU_08110: 50S ribosomal protein L31 [K02909]
* YSU_07230: 50S ribosomal protein L32 [K02911]
* YSU_06500: 50S ribosomal protein L33 [K02913]
* rpmH (YSU_04695): 50S ribosomal protein L34 [K02914]
* YSU_07705: 50S ribosomal protein L35 [K02916]
* rpmJ (YSU_00895): 50S ribosomal protein L36 [K02919]
* YSU_06735: 16S ribosomal RNA [K01977]
* YSU_05325: 16S ribosomal RNA [K01977]
* YSU_00160: 16S ribosomal RNA [K01977]
* YSU_06720: 23S ribosomal RNA [K01980]
* YSU_05310: 23S ribosomal RNA [K01980]
* YSU_00175: 23S ribosomal RNA [K01980]
* YSU_00180: 5S ribosomal RNA [K01985]
* YSU_05305: 5S ribosomal RNA [K01985]
* YSU_06715: 5S ribosomal RNA [K01985]
